ROS detoxification in Homo sapiens
Subsystem of RPMI_8226 (SysBioChalmers/EnzymeConstrained_humanModels), a genome-scale metabolic model of Homo sapiens. It holds 6 reactions and 4 genes.

reaction | equation | compartment | EC | gene rule | PMID
HMR_3960 | 2 H+ + 2 O2- -> H2O2 + O2 | cytosol | 1.15.1.1 | SOD2 or SOD1 or ENSG00000285441 | 17603022, 6240978, 7876265
HMR_3980 | 2 H2O2 -> 2 H2O + O2 | cytosol | 1.11.1.6 | CAT | 12054464, 1657986
HMR_3982 | 2 H2O2 -> 2 H2O + O2 | mitochondria | 1.11.1.6 | CAT | 12054464, 1657986
HMR_8410 | 2 H+ + 2 O2- -> H2O2 + O2 | mitochondria | 1.15.1.1 | SOD2 or ENSG00000285441 | -
HMR_8413 | 2 H+ + 2 O2- -> H2O2 + O2 | nucleus | 1.15.1.1 | SOD1 | -
HMR_8415 | 2 H+ + 2 O2- -> H2O2 + O2 | peroxisome | 1.15.1.1 | SOD1 | -

Genes: SOD2, SOD1, ENSG00000285441, CAT